Pinene, camphor and geraniol degradation - Stenotrophomonas sp. 169
KEGG pathway steq00907
Organism: Stenotrophomonas sp. 169 (Prokaryotes > Bacteria > other Gammaproteobacteria > Stenotrophomonas)
Derived from the reference map by orthology, which does not show that the pathway is active here.
Only part of this genome's gene assignments is listed here.
Class: Metabolism > Metabolism of terpenoids and polyketides

[Reactions]
3-Hydroxy-3-(4-methylpent-3-en-1-yl)glutaryl-CoA => 7-Methyl-3-oxo-6-octenoyl-CoA. 3-Hydroxy-3-(4-methylpent-3-en-1-yl)glutaryl-CoA <=> 7-Methyl-3-oxo-6-octenoyl-CoA + Acetate (R08090, EC 4.1.3.4). Catalysed by hydroxymethylglutaryl-CoA lyase: ICJ04_10280, ICJ04_17175.
7-Methyl-3-oxo-6-octenoyl-CoA => 5-Methylhex-4-enoyl-CoA. 7-Methyl-3-oxo-6-octenoyl-CoA + CoA <=> 5-Methylhex-4-enoyl-CoA + Acetyl-CoA (R08091, EC 2.3.1.16). Catalysed by acetyl-CoA acyltransferase: ICJ04_10790.
(2E)-5-Methylhexa-2,4-dienoyl-CoA => 3-Hydroxy-5-methylhex-4-enoyl-CoA. (2E)-5-Methylhexa-2,4-dienoyl-CoA + H2O <=> 3-Hydroxy-5-methylhex-4-enoyl-CoA (R08093, EC 4.2.1.17). Catalysed by 3-hydroxyacyl-CoA dehydrogenase / enoyl-CoA hydratase / 3-hydroxybutyryl-CoA epimerase: ICJ04_05805.
3-Hydroxy-5-methylhex-4-enoyl-CoA => 5-Methyl-3-oxo-4-hexenoyl-CoA. 3-Hydroxy-5-methylhex-4-enoyl-CoA + NAD+ <=> 5-Methyl-3-oxo-4-hexenoyl-CoA + NADH + H+ (R08094, EC 1.1.1.35). Catalysed by 3-hydroxyacyl-CoA dehydrogenase / enoyl-CoA hydratase / 3-hydroxybutyryl-CoA epimerase: ICJ04_05805.
5-Methyl-3-oxo-4-hexenoyl-CoA => 3-Methylcrotonyl-CoA. 5-Methyl-3-oxo-4-hexenoyl-CoA + CoA <=> 3-Methylcrotonyl-CoA + Acetyl-CoA (R08095, EC 2.3.1.16). Catalysed by acetyl-CoA acyltransferase: ICJ04_10790.
cis-2-Methyl-5-isopropylhexa-2,5-dienoyl-CoA => 3-Hydroxy-2,6-dimethyl-5-methylene-heptanoyl-CoA. cis-2-Methyl-5-isopropylhexa-2,5-dienoyl-CoA + H2O <=> 3-Hydroxy-2,6-dimethyl-5-methylene-heptanoyl-CoA (R06411, EC 4.2.1.17). Catalysed by 3-hydroxyacyl-CoA dehydrogenase / enoyl-CoA hydratase / 3-hydroxybutyryl-CoA epimerase: ICJ04_05805.
trans-2-Methyl-5-isopropylhexa-2,5-dienoyl-CoA => 3-Hydroxy-2,6-dimethyl-5-methylene-heptanoyl-CoA. trans-2-Methyl-5-isopropylhexa-2,5-dienoyl-CoA + H2O <=> 3-Hydroxy-2,6-dimethyl-5-methylene-heptanoyl-CoA (R06412, EC 4.2.1.17). Catalysed by 3-hydroxyacyl-CoA dehydrogenase / enoyl-CoA hydratase / 3-hydroxybutyryl-CoA epimerase: ICJ04_05805.
